Glycolysis / Gluconeogenesis in Eremococcus coleocola DSM 15696
Subsystem of EMBL GEMs Eremococcus coleocola DSM 15696, a genome-scale metabolic model of Eremococcus coleocola DSM 15696. It holds 20 reactions and 24 genes.
The model file names no subsystems; reactions are grouped by the subsystem or pathway that their identifiers have in BiGG, VMH, KEGG or MetaCyc, so a group may be only a fragment of its pathway.

1. Enolase (ENO), EC 4.2.1.11
   D-Glycerate 2-phosphate <=> H2O + Phosphoenolpyruvate  (cytosol)
   Genes: WP_028124764.1

2. Pyruvate kinase (PYK), EC 2.7.1.40
   ADP + H+ + Phosphoenolpyruvate => ATP + Pyruvate  (cytosol)
   Genes: WP_028125356.1

3. L-lactate dehydrogenase (LDH_L), EC 1.1.1.27
   L-Lactate + Nicotinamide adenine dinucleotide <=> H+ + Nicotinamide adenine dinucleotide - reduced + Pyruvate  (cytosol)
   Genes: WP_006417735.1

4. Pyruvate dehydrogenase (PDH), EC 2.3.1.12
   Coenzyme A + Nicotinamide adenine dinucleotide + Pyruvate => Acetyl-CoA + CO2 + Nicotinamide adenine dinucleotide - reduced  (cytosol)
   Genes: (WP_006418051.1 and WP_028125060.1 and WP_028125061.1) or (WP_006418039.1 and WP_006418051.1 and WP_028125060.1 and WP_028125061.1)

5. Glycine-cleavage complex (GCCc), EC 1.8.1.4
   Nicotinamide adenine dinucleotide + Dihydrolipolprotein => H+ + Nicotinamide adenine dinucleotide - reduced + Lipoylprotein  (cytosol)
   Genes: WP_028125060.1

6. Phosphoglycerate mutase (PGM), EC 5.4.2.12
   D-Glycerate 2-phosphate <=> 3-Phospho-D-glycerate  (cytosol)
   Genes: WP_028124941.1

7. Phosphoglycerate kinase (PGK), EC 2.7.2.3
   3-Phospho-D-glycerate + ATP <=> 3-Phospho-D-glyceroyl phosphate + ADP  (cytosol)
   Genes: WP_028124767.1

8. Glyceraldehyde-3-phosphate dehydrogenase (GAPD), EC 1.2.1.59
   Glyceraldehyde 3-phosphate + Nicotinamide adenine dinucleotide + Phosphate <=> 3-Phospho-D-glyceroyl phosphate + H+ + Nicotinamide adenine dinucleotide - reduced  (cytosol)
   Genes: WP_006418493.1

9. Fructose-bisphosphate aldolase (FBA), EC 4.1.2.13
   D-Fructose 1,6-bisphosphate <=> Dihydroxyacetone phosphate + Glyceraldehyde 3-phosphate  (cytosol)
   Genes: WP_006418899.1 or WP_028125455.1 or WP_028125626.1

10. Triose-phosphate isomerase (TPI), EC 5.3.1.1
   Dihydroxyacetone phosphate <=> Glyceraldehyde 3-phosphate  (cytosol)
   Genes: WP_028124766.1

11. Fructose-bisphosphatase (FBP), EC 3.1.3.11
   D-Fructose 1,6-bisphosphate + H2O => D-Fructose 6-phosphate + Phosphate  (cytosol)
   Genes: WP_028125815.1

12. Phosphofructokinase (PFK), EC 2.7.1.11
   ATP + D-Fructose 6-phosphate => ADP + D-Fructose 1,6-bisphosphate + H+  (cytosol)
   Genes: WP_006417517.1 or WP_006419040.1

13. Glucose-6-phosphate isomerase (PGI), EC 5.3.1.9
   D-Glucose 6-phosphate <=> D-Fructose 6-phosphate  (cytosol)
   Genes: WP_028125039.1

14. Glucose-6-phosphate phosphatase (G6PP), EC 3.1.3.9
   D-Glucose 6-phosphate + H2O => D-Glucose + Phosphate  (cytosol)
   Genes: WP_028125446.1 or WP_028125678.1

15. Hexokinase (D-glucose:ATP) (HEX1), EC 2.7.1.2
   ATP + D-Glucose => ADP + D-Glucose 6-phosphate + H+  (cytosol)
   Genes: WP_028125584.1

16. 1,4-alpha-glucan branching enzyme (glycogen -> bglycogen) (GLBRAN2), EC 2.4.1.18
   Glycogen => Branching glycogen  (cytosol)

17. Glycogen phosphorylase (GLCP2), EC 2.4.1.1
   Branching glycogen + Phosphate => D-Glucose 1-phosphate  (cytosol)
   Genes: WP_028124954.1

18. Glucose-1-phosphate adenylyltransferase (GLGC), EC 2.7.7.27
   ATP + D-Glucose 1-phosphate + H+ => ADPglucose + Diphosphate  (cytosol)
   Genes: WP_028125504.1

19. Glycogen synthase (ADPGlc) (GLCS1), EC 2.4.1.21
   ADPglucose => ADP + Glycogen + H+  (cytosol)
   Genes: WP_006418240.1

20. Glycogen phosphorylase (GLCP)
   Glycogen + Phosphate => D-Glucose 1-phosphate  (cytosol)
   Genes: WP_028124954.1

Genes: WP_028124764.1, WP_006418899.1, WP_028125455.1, WP_028125626.1, WP_028125815.1, WP_028125446.1, WP_028125678.1, WP_006418493.1, WP_028125060.1, WP_028124954.1, WP_006418240.1, WP_028125504.1, WP_028125584.1, WP_006417735.1, WP_006418051.1, WP_028125061.1, WP_006418039.1, WP_006417517.1, WP_006419040.1, WP_028125039.1, WP_028124767.1, WP_028124941.1, WP_028125356.1, WP_028124766.1